Glycolysis/gluconeogenesis in Mycobacterium abscessus 3A 0122 S
Subsystem of AGORA2 Mycobacterium abscessus 3A 0122 S, a genome-scale metabolic model of Mycobacterium abscessus 3A 0122 S, version 2.01. It holds 23 reactions and 39 genes.
Reactions are grouped by the subsystem they have in other AGORA2 strains.

1. alcohol dehydrogenase (ethanol), EC 1.1.1.1, 1.1.1.71
   Ethanol + NAD+ ⇌ Acetaldehyde + H+ + NADH  (cytoplasm)
   Genes: HK02_RS17160 or HK02_RS10255 or HK02_RS03750 or HK02_RS22435 or HK02_RS03830 or HK02_RS02910 or HK02_RS16975

2. Aldehyde Dehydrogenase (Acetaldehyde, NAD), EC 1.2.1.3, 1.2.1.5
   Acetaldehyde + H2O + NAD+ → Acetate + 2 H+ + NADH  (cytoplasm)
   Genes: HK02_RS21285 or HK02_RS22485 or HK02_RS03285 or HK02_RS02695 or HK02_RS12870 or HK02_RS13425 or HK02_RS06965 or HK02_RS04980

3. Acetyl Coenzyme A Synthetase, EC 6.2.1.1
   Acetate + ATP + CoA → Acetyl-CoA + AMP + Diphosphate  (cytoplasm)
   Genes: HK02_RS24075

4. pyruvate dehydrogenase (dihydrolipoamide) reversible, EC 2.3.1.12
   S-Acetyldihydrolipoamide + CoA ⇌ Acetyl-CoA + dihydrolipoamide  (cytoplasm)
   Genes: HK02_RS09415

5. pyruvate dehydrogenase (dihydrolipoamide dehydrogenase), EC 1.8.1.4
   dihydrolipoamide + NAD+ → H+ + lipoamide + NADH  (cytoplasm)
   Genes: HK02_RS22865 or HK02_RS09005 or HK02_RS05025

6. Enolase, EC 4.2.1.11
   D-Glycerate 2-phosphate ⇌ H2O + Phosphoenolpyruvate  (cytoplasm)
   Genes: 1001716.3.66_3.peg or 1001716.3.713_3.peg

7. Pyruvate Kinase, EC 2.7.1.40
   ADP + H+ + Phosphoenolpyruvate → ATP + Pyruvate  (cytoplasm)
   Genes: 1001716.3.2271_36.peg

8. glucose-1-phosphate adenylyltransferase, EC 2.7.7.27
   ATP + D-Glucose 1-phosphate + H+ → ADP alpha-D-glucoside(2-) + Diphosphate  (cytoplasm)
   Genes: unknown gene and HK02_RS20640

9. Phosphoenolpyruvate Carboxykinase (GTP), EC 4.1.1.32
   GTP + Oxaloacetate → CO2 + GDP + Phosphoenolpyruvate  (cytoplasm)
   Genes: 1001716.3.2153_21.peg or 1001716.3.4582_21.peg

10. Phosphofructokinase, EC 2.7.1.11
   ATP + D-Tagatose 6-phosphate → ADP + H+ + D-Tagatose 1,6-biphosphate  (cytoplasm)
   Genes: HK02_RS10585

11. Phosphoglycerate Mutase, EC 5.4.2.1, 5.4.2.11, 5.4.2.12
   D-Glycerate 2-phosphate ⇌ 3-Phospho-D-glycerate  (cytoplasm)
   Genes: 1001716.3.1696_33.peg or 1001716.3.4123_33.peg

12. Phosphoglycerate Kinase, EC 2.7.2.3
   3-Phospho-D-glycerate + ATP ⇌ 3-Phospho-D-glyceroyl phosphate + ADP  (cytoplasm)
   Genes: 1001716.3.2413_30.peg

13. Acylphosphatase, EC 3.6.1.7
   3-Phospho-D-glyceroyl phosphate + H2O → 3-Phospho-D-glycerate + H+ + phosphate  (cytoplasm)
   Genes: HK02_RS26635

14. Glyceraldehyde-3-Phosphate Dehydrogenase, EC 1.2.1.12, 1.2.1.59
   Glyceraldehyde 3-phosphate + NAD+ + phosphate ⇌ 3-Phospho-D-glyceroyl phosphate + H+ + NADH  (cytoplasm)
   Genes: 1001716.3.2414_11.peg

15. Phosphoglucomutase, EC 5.4.2.2, 5.4.2.5, 5.4.2.8
   D-Glucose 1-phosphate ⇌ D-Glucose 6-phosphate  (cytoplasm)
   Genes: HK02_RS10005

16. alpha-D-Glucose 6-phosphate ketol-isomerase, EC 5.3.1.9
   D-Glucose 6-phosphate ⇌ beta-D-glucose 6-phosphate  (cytoplasm)
   Genes: HK02_RS22105

17. beta-D-Glucose 6-phosphate ketol-isomerase, EC 5.3.1.9
   beta-D-glucose 6-phosphate ⇌ D-Fructose 6-phosphate  (cytoplasm)
   Genes: HK02_RS22105

18. Phosphofructokinase, EC 2.7.1.11
   ATP + D-Fructose 6-phosphate → ADP + D-Fructose 1,6-bisphosphate + H+  (cytoplasm)
   Genes: 1001716.3.3038_22.peg

19. Fructose-Bisphosphate Aldolase, EC 4.1.2.13
   D-Fructose 1,6-bisphosphate ⇌ Dihydroxyacetone phosphate + Glyceraldehyde 3-phosphate  (cytoplasm)
   Genes: 1001716.3.4330_5.peg

20. Triose-Phosphate Isomerase, EC 5.3.1.1
   Dihydroxyacetone phosphate ⇌ Glyceraldehyde 3-phosphate  (cytoplasm)
   Genes: 1001716.3.2412_45.peg

21. Fructose-Bisphosphatase, EC 3.1.3.11
   D-Fructose 1,6-bisphosphate + H2O → D-Fructose 6-phosphate + phosphate  (cytoplasm)
   Genes: 1001716.3.800_10.peg

22. Glucose-6-Phosphate Isomerase, EC 5.3.1.9
   D-Glucose 6-phosphate ⇌ D-Fructose 6-phosphate  (cytoplasm)
   Genes: 1001716.3.598_27.peg

23. D-Glyceraldehyde:NAD+ Oxidoreductase Ec:1.2.1.3
   D-Glyceraldehyde + H2O + NAD+ ⇌ D-glycerate + 2 H+ + NADH  (cytoplasm)
   Genes: HK02_RS21285 or HK02_RS03285 or HK02_RS22485 or HK02_RS02695 or HK02_RS12870 or HK02_RS13425 or HK02_RS06965 or HK02_RS04980

Genes: HK02_RS24075, HK02_RS26635, HK02_RS17160, HK02_RS10255, HK02_RS03750, HK02_RS22435, HK02_RS03830, HK02_RS02910, HK02_RS16975, HK02_RS21285, HK02_RS22485, HK02_RS03285, HK02_RS02695, HK02_RS12870, HK02_RS13425, HK02_RS06965, HK02_RS04980, 1001716.3.66_3.peg, 1001716.3.713_3.peg, 1001716.3.4330_5.peg, 1001716.3.800_10.peg, HK02_RS22105, 1001716.3.2414_11.peg, HK02_RS20640, HK02_RS09415, HK02_RS22865, HK02_RS09005, HK02_RS05025, 1001716.3.2153_21.peg, 1001716.3.4582_21.peg, 1001716.3.3038_22.peg, HK02_RS10585, 1001716.3.598_27.peg, 1001716.3.2413_30.peg, 1001716.3.1696_33.peg, 1001716.3.4123_33.peg, HK02_RS10005, 1001716.3.2271_36.peg, 1001716.3.2412_45.peg